bin10.fa_assembly.RAST.mdl (vicru93/Community-scale-metabolic-modelling-in-AD): Fatty Acid Degradation
Organism: an organism or community that the file does not name
8 reactions and 2 genes.
The model file names no subsystems; reactions are grouped by the subsystem or pathway that their identifiers have in BiGG, VMH, KEGG or MetaCyc, so a group may be only a fragment of its pathway.

1. Octanoyl-CoA:oxygen 2-oxidoreductase (rxn02679_c0), EC 1.3.3.6, 1.3.99.3, 1.3.99.-, 1.3.99.13
   FAD + H+ + Octanoyl-CoA <=> FADH2 + (2E)-Octenoyl-CoA  (cytosol)
   Genes: bin10.fa_assembly.RAST.CDS.1573 and bin10.fa_assembly.RAST.CDS.1573_mRNA
   Rhea 30946; KEGG R03777; MetaNetX MNXR95304

2. Lauroyl-CoA:(acceptor) 2,3-oxidoreductase (rxn02720_c0), EC 1.3.3.6, 1.3.99.3, 1.3.99.-, 1.3.99.13
   FAD + H+ + Lauroyl-CoA <=> FADH2 + (2E)-Dodecenoyl-CoA  (cytosol)
   Genes: bin10.fa_assembly.RAST.CDS.1573 and bin10.fa_assembly.RAST.CDS.1573_mRNA
   Rhea 31042; KEGG R03857; MetaNetX MNXR95299

3. Decanoyl-CoA:(acceptor) 2,3-oxidoreductase (rxn03253_c0), EC 1.3.3.6, 1.3.99.3, 1.3.99.-, 1.3.99.13
   FAD + H+ + Decanoyl-CoA <=> FADH2 + (2E)-Decenoyl-CoA  (cytosol)
   Genes: bin10.fa_assembly.RAST.CDS.1573 and bin10.fa_assembly.RAST.CDS.1573_mRNA
   Rhea 28357; KEGG R04754; MetaNetX MNXR109095

4. Glutaryl-CoA:(acceptor) 2,3-oxidoreductase (decarboxylating) (rxn01802_c0), EC 1.3.99.7
   FAD + H+ + Glutaryl-CoA => CO2 + Crotonyl-CoA + FADH2  (cytosol)
   Genes: bin10.fa_assembly.RAST.CDS.1573 and bin10.fa_assembly.RAST.CDS.1573_mRNA
   Rhea 30850, 13392; KEGG R02487; MetaNetX MNXR100293

5. Butanoyl-CoA:oxygen 2-oxidoreductase (rxn00872_c0), EC 1.3.3.6, 1.3.99.3, 1.3.99.-, 1.3.99.2, 1.3.8.1
   Crotonyl-CoA + FADH2 => FAD + H+ + Butyryl-CoA  (cytosol)
   Genes: bin10.fa_assembly.RAST.CDS.1573 and bin10.fa_assembly.RAST.CDS.1573_mRNA
   Rhea 30734, 24007; KEGG R01175; MetaNetX MNXR95302

6. Tetradecanoyl-CoA:(acceptor) 2,3-oxidoreductase (rxn02803_c0), EC 1.3.3.6, 1.3.99.3, 1.3.99.-, 1.3.99.13
   FAD + H+ + Myristoyl-CoA <=> FADH2 + (2E)-Tetradecenoyl-CoA  (cytosol)
   Genes: bin10.fa_assembly.RAST.CDS.1573 and bin10.fa_assembly.RAST.CDS.1573_mRNA
   Rhea 28361; KEGG R03990; MetaNetX MNXR95300

7. Palmitoyl-CoA:oxygen 2-oxidoreductase (rxn00946_c0), EC 1.3.3.6, 1.3.99.3, 1.3.8.9, 1.3.99.-, 1.3.99.13
   FAD + H+ + Palmitoyl-CoA <=> FADH2 + (2E)-Hexadecenoyl-CoA  (cytosol)
   Genes: bin10.fa_assembly.RAST.CDS.1573 and bin10.fa_assembly.RAST.CDS.1573_mRNA
   Rhea 30750; KEGG R01279; MetaNetX MNXR95301

8. Hexanoyl-CoA:(acceptor) 2,3-oxidoreductase (rxn03251_c0), EC 1.3.8.1, 1.3.3.6, 1.3.99.3, 1.3.99.-, 1.3.99.13
   FAD + H+ + Hexanoyl-CoA <=> FADH2 + (2E)-Hexenoyl-CoA  (cytosol)
   Genes: bin10.fa_assembly.RAST.CDS.1573 and bin10.fa_assembly.RAST.CDS.1573_mRNA
   Rhea 31210; KEGG R04751; MetaNetX MNXR109093

Genes: bin10.fa_assembly.RAST.CDS.1573, bin10.fa_assembly.RAST.CDS.1573_mRNA